One subsystem of Path2Models BMID000000142210, a genome-scale metabolic model of Pantoea ananatis (strain AJ13355): 1 reaction and 2 genes.
The model assigns no subsystems; reactions are grouped by the KEGG pathway of their KEGG reaction, so a group may be only a fragment of its pathway. Arrows are two-way because the pipeline did not curate directions.

1. FMNH2:NAD+ oxidoreductase, EC 1.5.1.-, 1.5.1.29, 1.5.1.39, 1.5.1.41, 1.5.1.42
   2 H(+) + NADH(2-) + flavin mononucleotide <-> FMNH2 + NAD(+)  (intracellular)
   Genes: PAJ_3359 or PAJ_0701
   KEGG R05705

Subsystem: Biosynthesis of type II polyketide products